SRR9219873.asm1 (Gibbons-Lab/2021_microbiome_course_data): Alternate Carbon Metabolism (part 2 of 2)
Organism: an organism or community that the file does not name
207 reactions and 245 genes.
The model file names no subsystems; reactions are grouped by the subsystem or pathway that their identifiers have in BiGG, VMH, KEGG or MetaCyc, so a group may be only a fragment of its pathway.

- L-Ribulose 5-phosphate <-> D-Xylulose 5-phosphate in the cytosol. L-ribulose-phosphate 4-epimerase (EC 5.1.3.4), encoded by k141_101_236 or k141_129_192 or k141_24_153 or k141_43_110. Rhea 22368, 22369; KEGG R05850; MetaNetX MNXR103434.
- L-ascorbate-6-phosphate + H2O -> 3-keto-L-gulonate-6-phosphate + H+ in the cytosol. L-ascorbate 6-phosphate lactonase (EC 3.1.1.-), encoded by k141_129_186. Rhea 28803, 28804; KEGG R07677; MetaNetX MNXR138067.
- 3-keto-L-gulonate-6-phosphate + H+ -> CO2 + L-Xylulose 5-phosphate in the cytosol. 3-keto-L-gulonate 6-phosphate decarboxylase (EC 4.1.1.85), encoded by k141_129_190 or k141_43_112. Rhea 14353, 14354; KEGG R07125; MetaNetX MNXR100935.
- L-Xylulose 5-phosphate -> L-Ribulose 5-phosphate in the cytosol. L-xylulose 5-phosphate 3-epimerase (EC 5.-.-.-, 5.1.3.22), encoded by k141_129_191 or k141_43_111. Rhea 18497, 18498; KEGG R03244; MetaNetX MNXR105224.
- 6-Phospho-beta-D-glucosyl-(1,4)-D-glucose + H2O -> D-Glucose 6-phosphate + D-Glucose in the cytosol. 6-phospho-beta-glucosidase, encoded by k141_41_236 or k141_46_254 or k141_46_455. MetaNetX MNXR96242.
- Cyclic diguanosine monophosphate + H2O -> 5-Phosphoguanylyl(3->5)guanosine + H+ in the cytosol. 3,5-cyclic-nucleotide phosphodiesterase, encoded by k141_116_237 or k141_120_37 or k141_20_5 or k141_37_123 or k141_41_139 or k141_43_165 or k141_43_174 or k141_70_142 or k141_70_6. MetaNetX MNXR96524.
- Trans-Cinnamate + H+ + NADH + O2 -> Cis-3-(3-carboxyethenyl)-3,5-cyclohexadiene-1,2-diol + NAD+ in the cytosol. Cinnamate dioxygenase (EC 1.14.12.19), encoded by k141_116_276 and k141_116_277 and k141_116_278 and k141_116_280. Rhea 25058, 25059; KEGG R06783; MetaNetX MNXR96722.
- Cis-3-(3-carboxyethenyl)-3,5-cyclohexadiene-1,2-diol + NAD+ -> 2,3-dihydroxicinnamic acid + H+ + NADH in the cytosol. 2,3-dihydroxycinnamate dehydrogenase (EC 1.3.1.87), encoded by k141_116_279. Rhea 25066, 25067; KEGG R06785; MetaNetX MNXR97378.
- Cytidine + H2O -> Cytosine + D-Ribose in the cytosol. Cytidine hydrolase (EC 3.2.2.3, 3.2.2.8), encoded by k141_101_206 or k141_23_69 or k141_70_85. Rhea 27958, 27959; KEGG R02137; MetaNetX MNXR97040.
- 2,3-diaminopropionate + H2O + H+ -> 2 Ammonium + Pyruvate in the cytosol. 2,3-diaminopropionate amonnia lyase (EC 4.3.1.15), encoded by k141_46_284. Rhea 22084, 22085; KEGG R00195; MetaNetX MNXR97138.
- Diacetylchitobiose-6-phosphate + H2O -> N-Acetyl-D-glucosamine 6-phosphate + N-Acetyl-D-glucosamine in the cytosol. Diacetylchitobiose-6-phosphate hydrolase, encoded by k141_41_236. MetaNetX MNXR96671.
- 2,5-diketo-D-gluconate + H+ + NADPH -> 2-Dehydro-L-gulonate + NADP+ in the cytosol. 2,5-diketo-D-gluconate reductase, encoded by k141_46_112 or k141_60_28. MetaNetX MNXR97489.
- 2-Dehydro-L-gulonate + H+ + NADH -> D-Gluconate + NAD+ in the cytosol. 2-Dehydro-L-gulonate reductase to gluconate (NADH), encoded by k141_43_140. MetaNetX MNXR94785.
- 2-Dehydro-L-gulonate + H+ + NADPH -> D-Gluconate + NADP+ in the cytosol. 2-Dehydro-L-gulonate reductase to gluconate (NADPH), encoded by k141_43_140. MetaNetX MNXR94786.
- 2-Dehydro-L-gulonate + H+ + NADH -> L-Idonate + NAD+ in the cytosol. 2-dehydro-L-gulonate reductase (NADH), encoded by k141_43_140. MetaNetX MNXR94787.
- 2-Dehydro-L-gulonate + H+ + NADPH -> L-Idonate + NADP+ in the cytosol. 2-dehydro-L-gulonate reductase (NADPH), encoded by k141_43_140. MetaNetX MNXR94788.
- 2,5-diketo-D-gluconate + H+ + NADH -> 5-Dehydro-D-gluconate + NAD+ in the cytosol. 2,5-diketo-D-gluconate reductase (NADH), encoded by k141_43_140. Rhea 30103, 30104; MetaNetX MNXR97490.
- 2,5-diketo-D-gluconate + H+ + NADPH -> 5-Dehydro-D-gluconate + NADP+ in the cytosol. 2,5-diketo-D-gluconate reductase (NADPH) (EC 1.1.1.215), encoded by k141_43_140. Rhea 27634, 27635; KEGG R08879; MetaNetX MNXR97491.
- ATP + Deoxyribose -> 2-Deoxy-D-ribose 5-phosphate + ADP + H+ in the cytosol. Deoxyribokinase (EC 2.7.1.15), encoded by k141_108_5 or k141_73_14 or k141_94_4. KEGG R02750; MetaNetX MNXR97781.
- 2-Deoxy-D-ribose 5-phosphate -> Acetaldehyde + Glyceraldehyde 3-phosphate in the cytosol. Deoxyribose-phosphate aldolase (EC 4.1.2.4), encoded by k141_101_152. Rhea 12821, 12822; KEGG R01066; MetaNetX MNXR97787.
- 2-Deoxy-D-ribose 1-phosphate <-> 2-Deoxy-D-ribose 5-phosphate in the cytosol. Phosphopentomutase 2 (deoxyribose) (EC 5.4.2.7), encoded by k141_101_154. Rhea 25205, 25206; KEGG R02749; MetaNetX MNXR103116.
- D-tartrate -> H2O + Oxaloacetate in the cytosol. D(-)-tartrate dehydratase (EC 4.2.1.81), encoded by k141_129_119 or k141_41_358 or k141_46_404. Rhea 18289, 18290; KEGG R00340; MetaNetX MNXR97802.
- D-Fructose 1-phosphate + H2O -> D-Fructose + Phosphate in the cytosol. D-fructose 1-phosphate phosphatase, encoded by k141_116_43 or k141_45_67 or k141_46_477 or k141_94_59.
- L-Fucose <-> L-fuculose in the cytosol. L-fucose isomerase (EC 5.3.1.3), encoded by k141_46_366. MetaNetX MNXR99468.
- ATP + L-fuculose -> ADP + L-Fuculose 1-phosphate + H+ in the cytosol. L-fuculokinase (EC 2.7.1.51), encoded by k141_46_365. Rhea 12376, 12377; KEGG R03241; MetaNetX MNXR99469.
- H2O + Sucrose 6-phosphate -> D-Fructose + D-Glucose 6-phosphate in the cytosol. Beta-fructofuranosidase (EC 3.2.1.26), encoded by k141_116_99. KEGG R03921; MetaNetX MNXR99590.
- ATP + D-Fructose 1-phosphate -> ADP + D-Fructose 1,6-bisphosphate + H+ in the cytosol. Fructose-1-phosphate kinase (EC 2.7.1.56), encoded by k141_70_91. Rhea 14213, 14214; MetaNetX MNXR99652.
- Glycerol 2-phosphate + H2O -> Glycerol + Phosphate in the cytosol. Glycerol-2-phosphate phosphatase (EC 3.1.3.19), encoded by k141_116_271. Rhea 13105, 13106; KEGG R01043; MetaNetX MNXR99852.
- Glycerol 2-phosphate + H2O -> Glycerol + Phosphate in the periplasm. Glycerol 2-phosphate phosphatase (periplasmic) (EC 3.1.3.19), encoded by k141_129_50 or k141_134_113. Rhea 13105, 13106; KEGG R01043; MetaNetX MNXR99852.
- D-Galactarate -> 5-Dehydro-4-deoxy-D-glucarate + H2O in the cytosol. Galactarate dehydratase (EC 4.2.1.42), encoded by k141_41_389 or k141_46_4. Rhea 16005, 16006; KEGG R05608; MetaNetX MNXR99955.
- 5-Dehydro-4-deoxy-D-glucarate -> 2-Hydroxy-3-oxopropanoate + Pyruvate in the cytosol. 5-dehydro-4-deoxyglucarate aldolase (EC 4.1.2.20), encoded by k141_46_6. Rhea 27726, 27727; KEGG R02754; MetaNetX MNXR100219.
- Hydroxypyruvate <-> 2-Hydroxy-3-oxopropanoate in the cytosol. Hydroxypyruvate isomerase (EC 5.3.1.22), encoded by k141_124_38. Rhea 11952, 11953; KEGG R01394; MetaNetX MNXR100692.
- 2-Hydroxy-3-oxopropanoate + H+ + NADH <-> (R)-Glycerate + NAD+ in the cytosol. Tartronate semialdehyde reductase (EC 1.1.1.60), encoded by k141_124_37 or k141_46_7. Rhea 18845, 18846; KEGG R01745; MetaNetX MNXR100682.
- L-Galactonate + NAD+ -> H+ + NADH + D-Tagaturonate in the cytosol. L-galactonate oxidoreductase (EC 1.1.1.), encoded by k141_101_130. Rhea 30183, 30184; MetaNetX MNXR99956.
- D-Galacturonate <-> D-Tagaturonate in the cytosol. Glucuronate isomerase (D-galacturonate) (EC 5.3.1.12), encoded by k141_46_35. KEGG R01983; MetaNetX MNXR100469.
- D-Altronate + NAD+ <-> H+ + NADH + D-Tagaturonate in the cytosol. Tagaturonate reductase (EC 1.1.1.58), encoded by k141_57_26. Rhea 17813, 17814; KEGG R02555; MetaNetX MNXR104710.
- D-Galactonate -> 2-Dehydro-3-deoxy-D-galactonate + H2O in the cytosol. Galactonate dehydratase (EC 4.2.1.140, 4.2.1.6), encoded by k141_94_64. Rhea 18649, 18650; KEGG R03033; MetaNetX MNXR99957.
- 2-Dehydro-3-deoxy-D-galactonate + ATP -> 2-Dehydro-3-deoxy-D-galactonate 6-phosphate + ADP + H+ in the cytosol. 2-dehydro-3-deoxygalactonokinase (EC 2.7.1.178, 2.7.1.58), encoded by k141_94_62. Rhea 16525, 16526; KEGG R03387; MetaNetX MNXR97213.
- Beta D-Galactose -> D-Galactose in the periplasm. Aldose-1-epimerase (EC 5.1.3.3), encoded by k141_23_156. Rhea 28675, 28676; MetaNetX MNXR99987.
- H2O + Melibiose -> D-Galactose + D-Glucose in the cytosol. A-galactosidase (melibiose) (EC 3.2.1.22), encoded by k141_129_116 or k141_134_94 or k141_45_71. MetaNetX MNXR138470.
- ATP + D-Galactose <-> ADP + Alpha-D-Galactose 1-phosphate + H+ in the cytosol. Galactokinase (EC 2.7.1.6), encoded by k141_23_157 or k141_26_31. Rhea 13553, 13554; KEGG R01092; MetaNetX MNXR99985.
- D-Glucarate -> 5-Dehydro-4-deoxy-D-glucarate + H2O in the cytosol. Glucarate dehydratase (EC 4.2.1.40), encoded by k141_46_380 or k141_46_381. Rhea 14573, 14574; KEGG R02752; MetaNetX MNXR100220.
- Galactitol 1-phosphate + NAD+ <-> H+ + NADH + D-Tagatose 6-phosphate in the cytosol. Galactitol-1-phosphate dehydrogenase (EC 1.1.1.251), encoded by k141_129_45 or k141_41_390 or k141_43_77 or k141_70_12. KEGG R05571; MetaNetX MNXR100275.
- ATP + D-Tagatose 6-phosphate -> ADP + H+ + D-Tagatose 1,6-biphosphate in the cytosol. Phosphofructokinase (EC 2.7.1.11, 2.7.1.144, 2.7.1.56), encoded by k141_41_247 or k141_70_16 or k141_73_47. Rhea 12420, 12421; KEGG R03236; MetaNetX MNXR102509.
- Glycolate + Ubiquinone-8 -> Glyoxylate + Ubiquinol-8 in the cytosol. Glycolate oxidase, encoded by k141_46_149 or (k141_46_149 and k141_46_150 and k141_46_151). MetaNetX MNXR100339.
- Glycolate + Menaquinone 8 -> Glyoxylate + Menaquinol 8 in the cytosol. Glycolate oxidase, encoded by k141_46_149 or (k141_46_149 and k141_46_150 and k141_46_151). MetaNetX MNXR100340.
- 2-Demethylmenaquinone 8 + Glycolate -> 2-Demethylmenaquinol 8 + Glyoxylate in the cytosol. Glycolate oxidase, encoded by k141_46_149 or (k141_46_149 and k141_46_150 and k141_46_151). MetaNetX MNXR100341.
- 3-Phosphohydroxypyruvate + H2O -> Hydroxypyruvate + Phosphate in the cytosol. 3-phosphohydroxypyruvate phosphatase, encoded by k141_41_159.
- H+ + Hydroxypyruvate + NADH -> (R)-Glycerate + NAD+ in the cytosol. Hydroxypyruvate reductase (NADH) (EC 1.1.1.26, 1.1.1.29, 1.1.1.81), encoded by k141_128_7 or k141_43_140 or k141_46_244 or k141_50_59. Rhea 17905, 17906; KEGG R01388; MetaNetX MNXR100325.
- H+ + Hydroxypyruvate + NADPH -> (R)-Glycerate + NADP+ in the cytosol. Hydroxypyruvate reductase (NADPH) (EC 1.1.1.79, 1.1.1.81), encoded by k141_128_7 or k141_43_140 or k141_46_244. Rhea 18657, 18658; KEGG R01392; MetaNetX MNXR100336.
- Myo-Inositol + O2 <-> D-Glucuronate + H2O + H+ in the cytosol. Myo-Inositol:oxygen oxidoreductase (EC 1.13.99.1), encoded by k141_24_43. Rhea 23696, 23697; KEGG R01184; MetaNetX MNXR100839.
- D-Glucuronate <-> D-Fructuronate in the cytosol. Glucuronate isomerase (D-glucuronate) (EC 5.3.1.12), encoded by k141_46_35. Rhea 13049, 13050; KEGG R01482; MetaNetX MNXR100468.
- D-Mannonate + NAD+ <-> D-Fructuronate + H+ + NADH in the cytosol. Mannonate oxidoreductase (EC 1.1.1.57), encoded by k141_101_82 or k141_57_5. Rhea 15729, 15730; KEGG R02454; MetaNetX MNXR101389.
- H2O + Lactose -> D-Galactose + D-Glucose in the cytosol. B-galactosidase (EC 3.2.1.108, 3.2.1.23), encoded by k141_120_9 or k141_46_51 or k141_70_56. Rhea 10076, 10077; KEGG R01100, R06114; MetaNetX MNXR101000.
- H2O + Lactose -> D-Galactose + D-Glucose in the periplasm. B-galactosidase (EC 3.2.1.108, 3.2.1.23), encoded by k141_70_56. Rhea 10076, 10077; KEGG R01100, R06114; MetaNetX MNXR101000.
- L-Lyxose -> L-Xylulose in the cytosol. Lyxose isomerase (EC 5.3.1.-), encoded by k141_73_34. KEGG R01906; MetaNetX MNXR138561.
- ATP + L-Xylulose -> ADP + H+ + L-Xylulose 5-phosphate in the cytosol. L-xylulokinase (EC 2.7.1.53), encoded by k141_101_238 or k141_43_113. Rhea 18869, 18870; KEGG R01901; MetaNetX MNXR138925.
- D-Malate + NAD+ -> CO2 + NADH + Pyruvate in the cytosol. Malate decarboxylating oxidoreductase (decarboxylating) (EC 1.1.1.83), encoded by k141_41_172. Rhea 18365, 18366; KEGG R00215; MetaNetX MNXR101339.
- H2O + 2(alpha-D-Mannosyl-6-phosphate)-D-glycerate -> (R)-Glycerate + D-Mannose 6-phosphate in the cytosol. 2-O-alpha-mannosyl-6-phosphate-D-glycerate hydrolase (EC 3.2.1.170), no gene assigned. KEGG R09645; MetaNetX MNXR101397.
- H2O + D-Mannose 6-phosphate -> D-Mannose + Phosphate in the cytosol. Mannose 6-phosphate phosphatase, encoded by k141_41_243 or k141_45_67 or k141_86_23 or k141_94_59. Rhea 28554, 28555; MetaNetX MNXR101671.
- ATP + D-Mannose -> ADP + H+ + D-Mannose 6-phosphate in the cytosol. Hexokinase (D-mannose:ATP) (EC 2.7.1.1, 2.7.1.7), encoded by k141_128_93 or k141_134_102. Rhea 11028, 11029; KEGG R01326; MetaNetX MNXR95795.
- D-Mannose 1-phosphate <-> D-Mannose 6-phosphate in the cytosol. Phosphomannomutase (EC 5.4.2.8), encoded by k141_109_92 or k141_26_28 or k141_26_38. Rhea 11140, 11141; KEGG R01818; MetaNetX MNXR101729.
- H2O + 1-O-methyl-Beta-D-glucuronate -> D-Glucuronate + Methanol in the cytosol. 1-O-Methyl-Beta-D-glucuronidase, encoded by k141_41_353.
- Methanol + NAD+ <-> Formaldehyde + H+ + NADH in the cytosol. Alcohol dehydrogenase (methanol) (EC 1.1.1.244), encoded by k141_134_133 or k141_41_238 or k141_43_103. Rhea 19401, 19402; KEGG R00605; MetaNetX MNXR95708.
- D-Mannonate -> 2-Dehydro-3-deoxy-D-gluconate + H2O in the cytosol. D-mannonate hydrolyase (EC 4.2.1.8), encoded by k141_101_81. Rhea 20097, 20098; KEGG R05606; MetaNetX MNXR138624.
- 2-Oxobutanoate + CoA -> Formate + Propanoyl-CoA in the cytosol. 2-Oxobutanoate formate lyase (EC 2.3.1.54), encoded by k141_127_9 or k141_73_85 or k141_74_36 or (k141_45_65 and k141_73_85) or (k141_46_15 and k141_74_35) or (k141_74_35 and k141_74_36) or (k141_127_9 and k141_74_35 and k141_74_36). Rhea 28054, 28055; KEGG R06987; MetaNetX MNXR102135.
- Formyl-CoA(4-) + Oxalate <-> Formate + Oxalyl-CoA in the cytosol. Formyl-CoA Transferase (EC 2.8.3.16), encoded by k141_116_110. Rhea 16545, 16546; KEGG R07290; MetaNetX MNXR99616.
- H+ + Oxalyl-CoA -> CO2 + Formyl-CoA(4-) in the cytosol. Oxalyl-CoA decarboxylase (EC 4.1.1.8), encoded by k141_116_109. Rhea 19333, 19334; KEGG R01908; MetaNetX MNXR102239.
- H+ + NADPH + O2 + Phenylacetyl-CoA -> H2O + NADP+ + Ring 1,2-epoxyphenylacetyl-CoA in the cytosol. Ring 1,2-phenylacetyl-CoA epoxidase (NADPH), encoded by k141_45_11. MetaNetX MNXR102314.
- Ring 1,2-epoxyphenylacetyl-CoA <-> 2-oxepin-2(3H)-ylideneacetyl-CoA in the cytosol. Ring 1,2-epoxyphenylacetyl-CoA isomerase (oxepin-CoA forming), encoded by k141_116_15. MetaNetX MNXR103993.
- 2-oxepin-2(3H)-ylideneacetyl-CoA + 2 H2O + NADP+ -> 3-oxo-5,6-dehydrosuberyl-CoA + 2 H+ + NADPH in the cytosol. Oxepin-CoA hydrolase/ 3-oxo-5,6-dehydrosuberyl-CoA semialdehyde dehydrogenase (NADP+), no gene assigned. Rhea 34875, 34876; MetaNetX MNXR102240.
- 3-oxo-5,6-dehydrosuberyl-CoA + CoA -> 2,3-dehydroadipyl-CoA + Acetyl-CoA in the cytosol. 3-oxo-5,6-dehydrosuberyl-CoA thiolase (EC 2.3.1.223), encoded by k141_86_6 or (k141_116_15 and k141_86_6). Rhea 34439, 34440; MetaNetX MNXR102241.
- 2,3-dehydroadipyl-CoA + H2O <-> (3S)-3-Hydroxyadipyl-CoA in the cytosol. 2,3-dehydroadipyl-CoA hydratase (EC 4.2.1.17), encoded by k141_101_212 or k141_116_90 or k141_86_5. Rhea 34863, 34864; MetaNetX MNXR97357.
- Acetoacetate + Acetyl-CoA -> Acetoacetyl-CoA + Acetate in the cytosol. Acetyl-CoA:acetoacetyl-CoA transferase (EC 2.8.3.8, 2.8.3.9), encoded by k141_41_276 or (k141_70_143 and k141_70_144). Rhea 27806, 27807; KEGG R01359; MetaNetX MNXR95193.
- Acetyl-CoA + Hexanoate (n-C6:0) -> Acetate + Hexanoyl-CoA (n-C6:0CoA) in the cytosol. Acetyl-CoA:hexanoate-CoA transferase (EC 2.8.3.8), encoded by k141_70_143 and k141_70_144. MetaNetX MNXR100751.
- 6 H2O + Myo-Inositol hexakisphosphate -> Myo-Inositol + 6 Phosphate in the periplasm. Phytase (periplasm), encoded by k141_32_35. MetaNetX MNXR102659.
- H+ + D-Lactaldehyde + NADPH -> (R)-Propane-1,2-diol + NADP+ in the cytosol. Propane-1,2-diol:NADP+ 1-oxidoreductase (EC 1.1.1), encoded by k141_120_27 or k141_46_112. MetaNetX MNXR103108.
- H+ + NADH + O2 + Phenylpropanoate -> Cis-3-(3-carboxyethyl)-3,5-cyclohexadiene-1,2-diol + NAD+ in the cytosol. Phenylpropanoate Dioxygenase (EC 1.14.12.19), encoded by k141_116_276 and k141_116_277 and k141_116_278 and k141_116_280. Rhea 20357, 20358; MetaNetX MNXR103134.
- Cis-3-(3-carboxyethyl)-3,5-cyclohexadiene-1,2-diol + NAD+ -> 3-(2,3-Dihydroxyphenyl)propanoate + H+ + NADH in the cytosol. 2,3-dihydroxyphenylpropionate dehydrogenase (EC 1.3.1.87), encoded by k141_116_279. Rhea 25062, 25063; MetaNetX MNXR97434.
- H2O + Alpha-D-Ribose 5-phosphate -> Phosphate + D-Ribose in the periplasm. Ribose 5-phosphate phosphatase, encoded by k141_129_50 or k141_134_113. MetaNetX MNXR103410.
- L-Rhamnose <-> L-Rhamnulose in the cytosol. L-rhamnose isomerase (EC 5.3.1.14), encoded by k141_73_34. Rhea 23160, 23161; KEGG R02437; MetaNetX MNXR104038.
- ATP + L-Rhamnulose -> ADP + H+ + L-Rhamnulose 1-phosphate in the cytosol. Rhamnulokinase (EC 2.7.1.5), encoded by k141_73_35. Rhea 20117, 20118; KEGG R03014; MetaNetX MNXR104039.
- H2O + D-Ribulose 5-phosphate -> Phosphate + D-Ribulose in the cytosol. Ribulose-5-Phosphate Phosphatase, encoded by k141_116_43.
- H2O + Sucrose -> D-Fructose + D-Glucose in the cytosol. Sucrose hydrolyzing enzyme (EC 2.4.1.10, 2.4.1.4, 2.4.1.9, 3.2.1.10, 3.2.1.20, 3.2.1.26, 3.2.1.48), encoded by k141_101_9 or k141_116_99. KEGG R00801, R06087; MetaNetX MNXR104638.
- ATP + D-Tagatose-1-phosphate -> ADP + 3 H+ + D-Tagatose 1,6-biphosphate in the cytosol. D Tagatose 1 phosphate kinase, encoded by k141_41_247. MetaNetX MNXR104664.
- L-tartrate -> H2O + Oxaloacetate in the cytosol. L(+)-tartrate dehydratase (EC 4.2.1.32), encoded by k141_46_64 and k141_46_65. Rhea 15413, 15414; KEGG R00339; MetaNetX MNXR104718.
- 2-Oxoglutarate + O2 + Taurine -> Aminoacetaldehyde + CO2 + H+ + Sulfite + Succinate in the cytosol. Taurine dioxygenase (EC 1.14.11.17), encoded by k141_134_125. Rhea 15909, 15910; KEGG R05320; MetaNetX MNXR104730.
- H2O + Trehalose -> 2 D-Glucose in the periplasm. Alpha,alpha-trehalase (periplasm) (EC 3.2.1.28), encoded by k141_37_32. Rhea 20868, 20869; KEGG R00010, R06103; MetaNetX MNXR95163.
- H2O + UDP-N-acetyl-D-galactosamine -> N-Acetyl-D-galactosamine 1-phosphate + 2 H+ + UMP in the periplasm. UDP-N-acetyl-D-galactosamine pyrophosphohydrolase (periplasm) (EC 3.6.1.45), encoded by k141_134_15. MetaNetX MNXR105017.
- N-Acetyl-D-galactosamine 1-phosphate + H2O -> N-Acetyl-D-galactosamine + Phosphate in the periplasm. N-acetyl-D-galactosamine 1-phosphatase (periplasm) (EC 3.1.3.10), no gene assigned. MetaNetX MNXR95233.
- H2O + UDP-N-acetyl-D-glucosamine -> N-Acetyl-D-glucosamine 1-phosphate + 2 H+ + UMP in the periplasm. UDP-N-acetyl-D-glucosamine pyrophosphohydrolase (periplasm) (EC 3.6.1.45), encoded by k141_134_15. MetaNetX MNXR105020.
- H2O + UDPgalactose -> Alpha-D-Galactose 1-phosphate + 2 H+ + UMP in the periplasm. UDPgalactose pyrophosphohydrolase (EC 3.6.1.45), encoded by k141_134_15. MetaNetX MNXR105060.
- Alpha-D-Galactose 1-phosphate + H2O -> D-Galactose + Phosphate in the periplasm. D-galactose 1-phosphatase (EC 3.1.3.94), encoded by k141_32_22. Rhea 29315, 29316; KEGG R10622; MetaNetX MNXR99922.
- H2O + UDPglucose -> D-Glucose 1-phosphate + 2 H+ + UMP in the periplasm. UDPglucose pyrophosphohydrolase (EC 3.6.1.45, 3.6.1.8, 3.6.1.9), encoded by k141_134_15. Rhea 29555, 29556; KEGG R00287; MetaNetX MNXR143430.
- H2O + UDP-D-glucuronate -> D-Glucuronate 1-phosphate + 2 H+ + UMP in the periplasm. UDP-D-glucuronate pyrophosphohydrolase (periplasm), encoded by k141_134_15. Rhea 29559, 29560; MetaNetX MNXR105055.
- H2O + Uridine -> D-Ribose + Uracil in the cytosol. Uridine hydrolase (EC 3.2.2.3), encoded by k141_101_206 or k141_23_69 or k141_70_85. Rhea 15577, 15578; KEGG R01080; MetaNetX MNXR105161.
- FAD + Pentanoyl-CoA <-> FADH2 + Pent-2-enoyl-CoA in the cytosol. Acyl-CoA dehydrogenase (pentanoyl-CoA), encoded by k141_101_215 or k141_67_32. Rhea 43456, 43457; MetaNetX MNXR105196.
- D-Xylose <-> D-Xylulose in the cytosol. Xylose isomerase (EC 5.3.1.5), encoded by k141_43_128. Rhea 22816, 22817; KEGG R01432; MetaNetX MNXR105253.
- ATP + D-Xylulose -> ADP + H+ + D-Xylulose 5-phosphate in the cytosol. Xylulokinase (EC 2.7.1.17), encoded by k141_101_238 or k141_43_129. Rhea 10964, 10965; KEGG R01639; MetaNetX MNXR105255.
- Gamma-glutamyl-gamma-butyraldehyde + H2O + NADP+ <-> Gamma-glutamyl-gamma aminobutyric acid + 2 H+ + NADPH in the cytosol. Gamma-glutamyl-gamma aminobutyric acid dehydrogenase (EC 1.2.1.-), encoded by k141_37_138. Rhea 28410, 28411; KEGG R07418; MetaNetX MNXR100113.
- Gamma-glutamyl-gamma aminobutyric acid + H2O -> 4-Aminobutanoate + L-Glutamate in the cytosol. Gamma-glutamyl-gamma-aminobutyric acid hydrolase (EC 3.5.1.94), encoded by k141_37_136. Rhea 19737, 19738; KEGG R07419; MetaNetX MNXR100114.
- ATP + L-Glutamate + Putrescine -> ADP + Gamma-glutamyl-putrescine + H+ + Phosphate in the cytosol. Gamma glutamyl putrescine synthase (EC 6.3.1.11), encoded by k141_37_135. MetaNetX MNXR100132.
- Gamma-glutamyl-putrescine + H2O + O2 -> Gamma-glutamyl-gamma-butyraldehyde + Hydrogen peroxide + Ammonium in the cytosol. Gamma glutamyl putrescine oxidase, encoded by k141_37_139. MetaNetX MNXR100131.